One subsystem of iCH360 (elixir2026-project22/automatic_layout_following_our_rules), a genome-scale metabolic model of Escherichia coli str. K-12 substr. MG1655: 10 reactions and 10 genes.
The model file names no subsystems; reactions are grouped by the subsystem or pathway that their identifiers have in BiGG, VMH, KEGG or MetaCyc, so a group may be only a fragment of its pathway.

1. Phosphoribosylpyrophosphate synthetase, EC 2.7.6.1
   ATP + Alpha-D-Ribose 5-phosphate <-> AMP + H+ + 5-Phospho-alpha-D-ribose 1-diphosphate  (cytosol)
   Genes: prs [b1207]
   MetaNetX MNXR189826

2. ATP phosphoribosyltransferase, EC 2.4.2.17
   ATP + 5-Phospho-alpha-D-ribose 1-diphosphate -> Diphosphate + 1-(5-Phosphoribosyl)-ATP  (cytosol)
   Genes: hisG [b2019]
   Rhea 18476, 18475; KEGG R01071; MetaNetX MNXR153056

3. Phosphoribosyl-ATP pyrophosphatase, EC 3.6.1.31
   H2O + 1-(5-Phosphoribosyl)-ATP -> H+ + Diphosphate + 1-(5-Phosphoribosyl)-AMP  (cytosol)
   Genes: hisI [b2026]
   Rhea 22829, 22828; KEGG R04035; MetaNetX MNXR146120

4. Phosphoribosyl-AMP cyclohydrolase, EC 3.5.4.19
   H2O + 1-(5-Phosphoribosyl)-AMP -> 1-(5-Phosphoribosyl)-5-[(5-phosphoribosylamino)methylideneamino]imidazole-4-carboxamide  (cytosol)
   Genes: hisI [b2026]
   Rhea 20049, 20050; KEGG R04037; MetaNetX MNXR146118

5. 1-(5-phosphoribosyl)-5-[(5-phosphoribosylamino)methylideneamino)imidazole-4-carboxamide isomerase, EC 5.3.1.16
   1-(5-Phosphoribosyl)-5-[(5-phosphoribosylamino)methylideneamino]imidazole-4-carboxamide <-> 5-[(5-phospho-1-deoxyribulos-1-ylamino)methylideneamino]-1-(5-phosphoribosyl)imidazole-4-carboxamide  (cytosol)
   Genes: hisA [b2024]
   Rhea 15471, 15472; KEGG R04640; MetaNetX MNXR103169

6. Imidazole-glycerol-3-phosphate synthase, EC 4.1.3.-, 2.4.2.-
   L-Glutamine + 5-[(5-phospho-1-deoxyribulos-1-ylamino)methylideneamino]-1-(5-phosphoribosyl)imidazole-4-carboxamide -> 5-Amino-1-(5-Phospho-D-ribosyl)imidazole-4-carboxamide + D-erythro-1-(Imidazol-4-yl)glycerol 3-phosphate + L-Glutamate + H+  (cytosol)
   Genes: hisH [b2023] and hisF [b2025]
   Rhea 24796, 24794; KEGG R04558; MetaNetX MNXR188249

7. Imidazoleglycerol-phosphate dehydratase, EC 4.2.1.19
   D-erythro-1-(Imidazol-4-yl)glycerol 3-phosphate -> H2O + 3-(Imidazol-4-yl)-2-oxopropyl phosphate  (cytosol)
   Genes: hisB [b2022]
   Rhea 11041, 11043; KEGG R03457; MetaNetX MNXR100813

8. Histidinol-phosphate transaminase, EC 2.6.1.9
   L-Glutamate + 3-(Imidazol-4-yl)-2-oxopropyl phosphate -> 2-Oxoglutarate + L-Histidinol phosphate  (cytosol)
   Genes: hisC [b2021]
   Rhea 23747, 23745; KEGG R03243; MetaNetX MNXR95852

9. Histidinol-phosphatase, EC 3.1.3.15
   H2O + L-Histidinol phosphate -> L-Histidinol + Phosphate  (cytosol)
   Genes: phoA [b0383] or hisB [b2022]
   Rhea 14466, 14467; KEGG R03013; MetaNetX MNXR100642

10. Histidinol dehydrogenase, EC 1.1.1.23
   H2O + L-Histidinol + 2 NAD+ -> 3 H+ + L-Histidine + 2 NADH  (cytosol)
   Genes: hisD [b2020]
   Rhea 20641, 20642; KEGG R01158; MetaNetX MNXR100587

Subsystem: Histidine metabolism